One subsystem of eciML1515_PRESTO (HanhanXioyoge/ECOMAP), a genome-scale metabolic model of Escherichia coli str. K-12 substr. MG1655: 22 reactions and 11 genes.
The model file names no subsystems; reactions are grouped by the subsystem or pathway that their identifiers have in BiGG, VMH, KEGG or MetaCyc, so a group may be only a fragment of its pathway.

1. Glycerate kinase, EC 2.7.1.31, 2.7.1.165
   ATP + (R)-Glycerate + 0.0310349 prot_P23524 -> D-Glycerate 2-phosphate + ADP + H+  (cytosol)
   Genes: garK [b3124]

2. N-methyltryptophan oxidase, EC 1.5.3.2
   N-Methyltryptophan + H2O + O2 + 0.028191 prot_P40874 -> Formaldehyde + Hydrogen peroxide + L-Tryptophan  (cytosol)
   Genes: solA [b1059]

3. Phosphoglycerate dehydrogenase, EC 1.1.1.95
   3-Phospho-D-glycerate + NAD+ + 0.908971 prot_P0A9T0 -> 3-Phosphohydroxypyruvate + H+ + NADH  (cytosol)
   Genes: serA [b2913]

4. Phosphoserine transaminase, EC 2.6.1.52
   3-Phosphohydroxypyruvate + L-Glutamate + 1.44871 prot_P23721 -> 2-Oxoglutarate + O-Phospho-L-serine  (cytosol)
   Genes: serC [b0907]

5. (S)-alpha-hydroxyglutarate dehydrogenase (reversible), EC 1.1.1.272, 1.1.1.399
   2-Oxoglutarate + H+ + NADH + 1.46741 prot_P0A9T0 -> (S)-2-Hydroxyglutarate + NAD+  (cytosol)
   Genes: serA [b2913]

6. (S)-alpha-hydroxyglutarate dehydrogenase, EC 1.1.1.272, 1.1.1.399
   (S)-2-Hydroxyglutarate + NAD+ + 0.32419 prot_P0A9T0 -> 2-Oxoglutarate + H+ + NADH  (cytosol)
   Genes: serA [b2913]

7. (R)-alpha-hydroxyglutarate dehydrogenase (reversible)
   2-Oxoglutarate + H+ + NADH + 0.368502 prot_P0A9T0 -> NAD+ + (R)-2-Hydroxyglutarate  (cytosol)
   Genes: serA [b2913]

8. (R)-alpha-hydroxyglutarate dehydrogenase
   NAD+ + (R)-2-Hydroxyglutarate + 0.368502 prot_P0A9T0 -> 2-Oxoglutarate + H+ + NADH  (cytosol)
   Genes: serA [b2913]

9. S-2-hydroxyglutarate oxidase
   (S)-2-Hydroxyglutarate + O2 + 160.007 prot_P37339 -> 2-Oxoglutarate + Hydrogen peroxide  (cytosol)
   Genes: lhgD [b2660]

10. Phosphoserine phosphatase (L-serine), EC 3.1.3.3
   H2O + O-Phospho-L-serine + 0.0065727 prot_P0AGB0 -> Phosphate + L-Serine  (cytosol)
   Genes: serB [b4388]

11. Glycine hydroxymethyltransferase, reversible, EC 2.1.2.1
   L-Serine + 5,6,7,8-Tetrahydrofolate + 0.0196688 prot_P0A825 -> Glycine + H2O + 5,10-Methylenetetrahydrofolate  (cytosol)
   Genes: glyA [b2551]

12. 4-hydroxy-L-threonine aldolase (reversible)
   Glycolaldehyde + Glycine + 1.12389 prot_P75823 -> 4-Hydroxy-L-threonine  (cytosol)
   Genes: ltaE [b0870]

13. 4-hydroxy-L-threonine aldolase
   4-Hydroxy-L-threonine + 1.12389 prot_P75823 -> Glycolaldehyde + Glycine  (cytosol)
   Genes: ltaE [b0870]

14. Glycine hydroxymethyltransferase, reversible (reversible), EC 2.1.2.1
   Glycine + H2O + 5,10-Methylenetetrahydrofolate + 0.0196688 prot_P0A825 -> L-Serine + 5,6,7,8-Tetrahydrofolate  (cytosol)
   Genes: glyA [b2551]

15. L-serine dehydrogenase, EC 1.1.1.276
   NADP+ + L-Serine + 1.1556 prot_P39831 -> 2-Aminomalonate semialdehyde + H+ + NADPH  (cytosol)
   Genes: ydfG [b1539]

16. D-serine dehydrogenase (reversible)
   2-Aminomalonate semialdehyde + H+ + NADPH + 1.1556 prot_P39831 -> NADP+ + D-Serine  (cytosol)
   Genes: ydfG [b1539]

17. D-serine dehydrogenase
   NADP+ + D-Serine + 1.1556 prot_P39831 -> 2-Aminomalonate semialdehyde + H+ + NADPH  (cytosol)
   Genes: ydfG [b1539]

18. L-serine dehydrogenase (reversible), EC 1.1.1.276
   2-Aminomalonate semialdehyde + H+ + NADPH + 1.1556 prot_P39831 -> NADP+ + L-Serine  (cytosol)
   Genes: ydfG [b1539]

19. D-serine deaminase, EC 4.3.1.18
   D-Serine + 0.112761 prot_P00926 -> Ammonium + Pyruvate  (cytosol)
   Genes: dsdA [b2366]

20. Glycine C-acetyltransferase, EC 2.3.1.29, 2.3.1.37
   Acetyl-CoA + Glycine + 598.847 prot_P0AB77 -> L-2-Amino-3-oxobutanoate + CoA  (cytosol)
   Genes: kbl [b3617]

21. Glycine C-acetyltransferase (reversible), EC 2.3.1.29, 2.3.1.37
   L-2-Amino-3-oxobutanoate + CoA + 598.847 prot_P0AB77 -> Acetyl-CoA + Glycine  (cytosol)
   Genes: kbl [b3617]

22. Sarcosine oxidase, EC 1.5.3.1
   H2O + O2 + Sarcosine + 0.112492 prot_P40874 -> Formaldehyde + Glycine + Hydrogen peroxide  (cytosol)
   Genes: solA [b1059]

Subsystem: Glycine and Serine Metabolism